Inositol phosphate metabolism in Staphylococcus capitis QN1
Subsystem of AGORA 1.03 Staphylococcus capitis QN1, a genome-scale metabolic model of Staphylococcus capitis QN1. It holds 3 reactions and 2 genes.

reaction | equation | compartment | EC | gene rule | PMID
MI1PP: Myo-Inositol 1-Phosphatase | Water + 1D-myo-inositol 1-phosphate(2-) -> myo-inositol + hydrogenphosphate | cytosol | 3.1.3.25 | g.25284.CDS.1889 or g.25284.CDS.2011 | -
MI3PP: Myo-Inositol 3-Phosphatase | Water + 1D-myo-inositol 3-phosphate(2-) -> myo-inositol + hydrogenphosphate | cytosol | 3.1.3.25 | g.25284.CDS.2011 or g.25284.CDS.1889 | -
MI4PP: Myo-Inositol 4-Phosphatase | Water + 1D-myo-inositol 4-phosphate(2-) -> myo-inositol + hydrogenphosphate | cytosol | 3.1.3.25 | g.25284.CDS.2011 or g.25284.CDS.1889 | -